Taurine and hypotaurine metabolism in an organism or community that the file does not name
Subsystem of 1496.2554.PATRIC.KEGGprot.bhi (csbl/cdifficile_diet_interactions), a genome-scale metabolic model of an organism or community that the file does not name. It holds 3 reactions and 5 genes.
The model file names no subsystems; reactions are grouped by the subsystem or pathway that their identifiers have in BiGG, VMH, KEGG or MetaCyc, so a group may be only a fragment of its pathway.
Gene identifiers with a prefix, such as cdf:CD630_11750, appear to be sequence matches in KEGG and can belong to other species.

1. Acetate Kinase (Ec:2.7.2.1) (rxn34299_c), EC 2.7.2.15
   Acetate + ATP <-> Acetylphosphate + ADP  (cytosol)
   Genes: cdf:CD630_11750

2. Acetyl-Coa:Phosphate Acetyltransferase (rxn34298_c), EC 2.3.1.8
   Phosphate + Acetyl-CoA <-> CoA + Acetylphosphate  (cytosol)
   Genes: cdc:CD196_2524 or rtg:NCTC13098_06494 or pdc:CDIF630_02124

3. (5-L-Glutamyl)-Peptide:Taurine 5-Glutamyltransferase (rxn06025_c), EC 2.3.2.2
   Taurine + (5-L-Glutamyl)-peptide <-> 5-Glutamyl-taurine + Peptide  (cytosol)
   Genes: cdf:CD630_15340